Glycerolipid metabolism in Anaerostipes hadrus 1 (metagenomic species pangenome msp_0107)
Subsystem of Gut microbiome atlas model msp_0107, a genome-scale metabolic model of Anaerostipes hadrus 1 (metagenomic species pangenome msp_0107). It holds 14 reactions.
The model file names no subsystems; reactions are grouped by the subsystem or pathway that their identifiers have in BiGG, VMH, KEGG or MetaCyc, so a group may be only a fragment of its pathway.

1. ATP:glycerone phosphotransferase, EC 2.7.1.29
   ATP + Glycerone => ADP + Glycerone-phosphate  (cytosol)

2. Glycerol:NAD+ oxidoreductase, EC 1.1.1.6
   NADH + H+ + Glycerone => NAD + Glycerol  (cytosol)

3. ATP:glycerol 3-phosphotransferase, EC 2.7.1.30
   ATP + Glycerol => ADP + Glycerol-3-phosphate  (cytosol)

4. acyl-CoA:sn-glycerol-3-phosphate 1-O-acyltransferase, EC 2.3.1.15
   Glycerol-3-phosphate + Acyl-CoA => CoA + 1-Acyl-sn-glycerol 3-phosphate  (cytosol)

5. 1-acylglycerol-3-phosphate O-acyltransferase, EC 2.3.1.51
   1-Acyl-sn-glycerol 3-phosphate + Acyl-CoA => CoA + 1,2-diacyl-sn-glycerol 3-phosphate  (cytosol)

6. Glycerol:NAD+ oxidoreductase, EC 1.1.1.1, 1.1.1.2, 1.1.1.21, 1.1.1.72
   NADH + H+ + D-Glyceraldehyde => NAD + Glycerol  (cytosol)

7. Glycerol:NADP+ oxidoreductase, EC 1.1.1.1, 1.1.1.2, 1.1.1.21, 1.1.1.72
   NADPH + H+ + D-Glyceraldehyde => NADP + Glycerol  (cytosol)

8. D-Glyceraldehyde:NAD+ oxidoreductase, EC 1.2.1.3
   H2O + NAD + D-Glyceraldehyde => NADH + 2 H+ + Glycerate  (cytosol)

9. propane-1,3-diol:NAD+ 1-oxidoreductase, EC 1.1.1.202
   NADH + H+ + 3-Hydroxypropanal => NAD + 1,3-Propanediol  (cytosol)

10. Phosphatidylglycerol:membrane-derived-oligosaccharide-D-glucose, EC 2.7.8.20
   Phosphatidylglycerol + Diglucosyl-diacylglycerol <=> 1,2-Diacyl-sn-glycerol + Glycerophosphoglycoglycerolipid  (cytosol)

11. ATP:1,2-diacylglycerol 3-phosphotransferase, EC 2.7.1.107
   ATP + 1,2-Diacyl-sn-glycerol => ADP + 1,2-diacyl-sn-glycerol 3-phosphate  (cytosol)

12. 1,2-Diacyl-sn-glycerol acylhydrolase, EC 3.1.1.3, 3.1.1.79
   H2O + 1,2-Diacyl-sn-glycerol => Carboxylic acid + H+ + Glyceride  (cytosol)

13. Glycerol-ester acylhydrolase, EC 3.1.1.23, 3.1.1.79
   H2O + Glyceride => Carboxylic acid + H+ + Glycerol  (cytosol)

14. Digalactosyl-diacylglycerol galactohydrolase, EC 3.2.1.22
   H2O + DGDG => Galactose + MGDG  (cytosol)